Glyoxylate and dicarboxylate metabolism in an organism or community that the file does not name
Subsystem of AAA028G02_SEED_model (celawson87/reverseEcology), a genome-scale metabolic model of an organism or community that the file does not name. It holds 3 reactions and 3 genes.
The model file names no subsystems; reactions are grouped by the subsystem or pathway that their identifiers have in BiGG, VMH, KEGG or MetaCyc, so a group may be only a fragment of its pathway.

1. hydrogen-peroxide:hydrogen-peroxide oxidoreductase (rxn00006_c0), EC 1.11.1.6
   2 H2O2 -> 2 H2O + O2  (cytosol_0)
   Genes: AAA028G02_CDS_355

2. 10-Formyltetrahydrofolate amidohydrolase (rxn00691_c0), EC 3.5.1.10
   10-Formyltetrahydrofolate + H2O -> H+ + Tetrahydrofolate + Formate  (cytosol_0)
   Genes: AAA028G02_CDS_484

3. Isocitrate glyoxylate-lyase (rxn00336_c0), EC 4.1.3.1
   Isocitrate <-> Succinate + Glyoxalate  (cytosol_0)
   Genes: AAA028G02_CDS_1275

Genes: AAA028G02_CDS_355, AAA028G02_CDS_484, AAA028G02_CDS_1275